Lysine metabolism in an organism or community that the file does not name
Subsystem of SRR9206144.asm1 (Gibbons-Lab/2021_microbiome_course_data), a genome-scale metabolic model of an organism or community that the file does not name. It holds 9 reactions and 6 genes.
The model file names no subsystems; reactions are grouped by the subsystem or pathway that their identifiers have in BiGG, VMH, KEGG or MetaCyc, so a group may be only a fragment of its pathway.

- L 2 Aminoadipate 6 semialdehyde + H2O + Nicotinamide adenine dinucleotide → L 2 Aminoadipate + 2 H+ + Nicotinamide adenine dinucleotide - reduced in the cytosol. L-aminoadipate-semialdehyde dehydrogenase (NADH) (EC 1.2.1.31), no gene assigned.
- 2 Oxoadipate + L-Glutamate ⇌ L 2 Aminoadipate + 2-Oxoglutarate in the cytosol. 2 aminoadipate transaminase (EC 2.6.1.39), encoded by k141_91_4.
- 5-Aminopentanoate + 2-Oxoglutarate ⇌ L-Glutamate + 5-Oxopentanoate in the cytosol. 5-aminopentanoate:2-oxoglutarate aminotransferase (EC 2.6.1.48), encoded by k141_91_50.
- H2O + Nicotinamide adenine dinucleotide + 5-Oxopentanoate ⇌ Glutarate + 2 H+ + Nicotinamide adenine dinucleotide - reduced in the cytosol. Glutarate-semialdehyde:NAD+ oxidoreductase (EC 1.2.1.20), encoded by k141_41_13.
- ATP + Coenzyme A + Glutarate → ADP + Glutaryl-CoA mitochondria + Phosphate in the cytosol. Glutaryl-CoA synthetase (EC 6.2.1.6), encoded by k141_47_8.
- S-Glutaryldihydrolipoamide + Coenzyme A ⇌ Dihydrolipoamide + Glutaryl-CoA mitochondria in the cytosol. Glutaryl CoAdihydrolipoamide S succinyltransferase (EC 2.3.1.61), encoded by k141_99_27.
- L-Lysine + O2 → 5-Aminopentanamide + CO2 + H2O + H+ in the cytosol. Lysine oxygenase (EC 1.13.12.2), no gene assigned.
- 5-Aminopentanamide + H2O + H+ → 5-Aminopentanoate + Ammonium in the cytosol. 5 aminopentanamide amidohydrolase, encoded by k141_88_47.
- 2 Oxoadipate + H+ + Lipoamide → S-Glutaryldihydrolipoamide + CO2 in the cytosol. 2 Oxoadipatelipoamde 2 oxidoreductase decarboxylating and acceptor succinylating (EC 1.2.4.2), encoded by k141_99_27.

Genes: k141_91_4, k141_88_47, k141_91_50, k141_47_8, k141_99_27, k141_41_13